The Consensus Genome-Scale Metabolic Model of Yeast (hongzhonglu/digital_cell_course): Reactions with no subsystem (part 9 of 11)
Organism: Saccharomyces cerevisiae S288C
1876 reactions and 389 genes.

- phosphatidyl-L-serine (1-16:1, 2-16:1) [endoplasmic reticulum membrane] <=> phosphatidyl-L-serine (1-16:1, 2-16:1) [vacuolar membrane]. phosphatidyl-L-serine (1-16:1, 2-16:1) transport, ER membrane-vacuolar membrane, no gene assigned.
- phosphatidyl-L-serine (1-18:0, 2-16:1) [endoplasmic reticulum membrane] <=> phosphatidyl-L-serine (1-18:0, 2-16:1) [vacuolar membrane]. phosphatidyl-L-serine (1-18:0, 2-16:1) transport, ER membrane-vacuolar membrane, no gene assigned.
- phosphatidyl-L-serine (1-18:1, 2-16:1) [endoplasmic reticulum membrane] <=> phosphatidyl-L-serine (1-18:1, 2-16:1) [vacuolar membrane]. phosphatidyl-L-serine (1-18:1, 2-16:1) transport, ER membrane-vacuolar membrane, no gene assigned.
- phosphatidyl-L-serine (1-16:0, 2-18:1) [endoplasmic reticulum membrane] <=> phosphatidyl-L-serine (1-16:0, 2-18:1) [vacuolar membrane]. phosphatidyl-L-serine (1-16:0, 2-18:1) transport, ER membrane-vacuolar membrane, no gene assigned.
- phosphatidyl-L-serine (1-16:1, 2-18:1) [endoplasmic reticulum membrane] <=> phosphatidyl-L-serine (1-16:1, 2-18:1) [vacuolar membrane]. phosphatidyl-L-serine (1-16:1, 2-18:1) transport, ER membrane-vacuolar membrane, no gene assigned.
- phosphatidyl-L-serine (1-18:0, 2-18:1) [endoplasmic reticulum membrane] <=> phosphatidyl-L-serine (1-18:0, 2-18:1) [vacuolar membrane]. phosphatidyl-L-serine (1-18:0, 2-18:1) transport, ER membrane-vacuolar membrane, no gene assigned.
- phosphatidyl-L-serine (1-18:1, 2-18:1) [endoplasmic reticulum membrane] <=> phosphatidyl-L-serine (1-18:1, 2-18:1) [vacuolar membrane]. phosphatidyl-L-serine (1-18:1, 2-18:1) transport, ER membrane-vacuolar membrane, no gene assigned.
- phosphatidylcholine (1-16:0, 2-16:1) [endoplasmic reticulum membrane] <=> phosphatidylcholine (1-16:0, 2-16:1) [cell envelope]. phosphatidylcholine (1-16:0, 2-16:1) transport, ER membrane-cell envelope, no gene assigned.
- phosphatidylcholine (1-16:1, 2-16:1) [endoplasmic reticulum membrane] <=> phosphatidylcholine (1-16:1, 2-16:1) [cell envelope]. phosphatidylcholine (1-16:1, 2-16:1) transport, ER membrane-cell envelope, no gene assigned.
- phosphatidylcholine (1-18:0, 2-16:1) [endoplasmic reticulum membrane] <=> phosphatidylcholine (1-18:0, 2-16:1) [cell envelope]. phosphatidylcholine (1-18:0, 2-16:1) transport, ER membrane-cell envelope, no gene assigned.
- phosphatidylcholine (1-18:1, 2-16:1) [endoplasmic reticulum membrane] <=> phosphatidylcholine (1-18:1, 2-16:1) [cell envelope]. phosphatidylcholine (1-18:1, 2-16:1) transport, ER membrane-cell envelope, no gene assigned.
- phosphatidylcholine (1-16:0, 2-18:1) [endoplasmic reticulum membrane] <=> phosphatidylcholine (1-16:0, 2-18:1) [cell envelope]. phosphatidylcholine (1-16:0, 2-18:1) transport, ER membrane-cell envelope, no gene assigned.
- phosphatidylcholine (1-16:1, 2-18:1) [endoplasmic reticulum membrane] <=> phosphatidylcholine (1-16:1, 2-18:1) [cell envelope]. phosphatidylcholine (1-16:1, 2-18:1) transport, ER membrane-cell envelope, no gene assigned.
- phosphatidylcholine (1-18:0, 2-18:1) [endoplasmic reticulum membrane] <=> phosphatidylcholine (1-18:0, 2-18:1) [cell envelope]. phosphatidylcholine (1-18:0, 2-18:1) transport, ER membrane-cell envelope, no gene assigned.
- phosphatidylcholine (1-18:1, 2-18:1) [endoplasmic reticulum membrane] <=> phosphatidylcholine (1-18:1, 2-18:1) [cell envelope]. phosphatidylcholine (1-18:1, 2-18:1) transport, ER membrane-cell envelope, no gene assigned.
- phosphatidyl-L-serine (1-16:0, 2-16:1) [endoplasmic reticulum membrane] <=> phosphatidyl-L-serine (1-16:0, 2-16:1) [cell envelope]. phosphatidyl-L-serine (1-16:0, 2-16:1) transport, ER membrane-cell envelope, no gene assigned.
- phosphatidyl-L-serine (1-16:1, 2-16:1) [endoplasmic reticulum membrane] <=> phosphatidyl-L-serine (1-16:1, 2-16:1) [cell envelope]. phosphatidyl-L-serine (1-16:1, 2-16:1) transport, ER membrane-cell envelope, no gene assigned.
- phosphatidyl-L-serine (1-18:0, 2-16:1) [endoplasmic reticulum membrane] <=> phosphatidyl-L-serine (1-18:0, 2-16:1) [cell envelope]. phosphatidyl-L-serine (1-18:0, 2-16:1) transport, ER membrane-cell envelope, no gene assigned.
- phosphatidyl-L-serine (1-18:1, 2-16:1) [endoplasmic reticulum membrane] <=> phosphatidyl-L-serine (1-18:1, 2-16:1) [cell envelope]. phosphatidyl-L-serine (1-18:1, 2-16:1) transport, ER membrane-cell envelope, no gene assigned.
- phosphatidyl-L-serine (1-16:0, 2-18:1) [endoplasmic reticulum membrane] <=> phosphatidyl-L-serine (1-16:0, 2-18:1) [cell envelope]. phosphatidyl-L-serine (1-16:0, 2-18:1) transport, ER membrane-cell envelope, no gene assigned.
- phosphatidyl-L-serine (1-16:1, 2-18:1) [endoplasmic reticulum membrane] <=> phosphatidyl-L-serine (1-16:1, 2-18:1) [cell envelope]. phosphatidyl-L-serine (1-16:1, 2-18:1) transport, ER membrane-cell envelope, no gene assigned.
- phosphatidyl-L-serine (1-18:0, 2-18:1) [endoplasmic reticulum membrane] <=> phosphatidyl-L-serine (1-18:0, 2-18:1) [cell envelope]. phosphatidyl-L-serine (1-18:0, 2-18:1) transport, ER membrane-cell envelope, no gene assigned.
- phosphatidyl-L-serine (1-18:1, 2-18:1) [endoplasmic reticulum membrane] <=> phosphatidyl-L-serine (1-18:1, 2-18:1) [cell envelope]. phosphatidyl-L-serine (1-18:1, 2-18:1) transport, ER membrane-cell envelope, no gene assigned.
- lignoceric acid [cell envelope] <=> lignoceric acid [endoplasmic reticulum membrane]. lignoceric acid transport, cell envelope-ER membrane, no gene assigned.
- lignoceric acid [endoplasmic reticulum membrane] <=> lignoceric acid [lipid particle]. lignoceric acid transport, ER membrane-lipid particle, no gene assigned.
- CoA + ATP + lignoceric acid <=> diphosphate + AMP + tetracosanoyl-CoA in the lipid particle. fatty-acid--CoA ligase (lignoceric acid), lipid particle, encoded by FAT1. PMID 22345606.
- lignoceric acid [endoplasmic reticulum membrane] <=> lignoceric acid [endoplasmic reticulum]. lignoceric acid transport, ER membrane-ER, no gene assigned.
- cerotic acid [cell envelope] <=> cerotic acid [endoplasmic reticulum membrane]. cerotic acid transport, cell envelope-ER membrane, no gene assigned.
- cerotic acid [endoplasmic reticulum membrane] <=> cerotic acid [lipid particle]. cerotic acid transport, ER membrane-lipid particle, no gene assigned.
- CoA + ATP + cerotic acid <=> diphosphate + AMP + hexacosanoyl-CoA in the lipid particle. fatty-acid--CoA ligase (cerotic acid), lipid particle, encoded by FAT1. PMID 22345606.
- cerotic acid [endoplasmic reticulum membrane] <=> cerotic acid [endoplasmic reticulum]. cerotic acid transport, ER membrane-ER, no gene assigned.
- phosphatidate (1-16:0, 2-16:1) [cell envelope] <=> phosphatidate (1-16:0, 2-16:1) [endoplasmic reticulum membrane]. phosphatidate (1-16:0, 2-16:1) transport, cell envelope-ER membrane, no gene assigned.
- phosphatidate (1-16:0, 2-16:1) [endoplasmic reticulum membrane] <=> phosphatidate (1-16:0, 2-16:1) [mitochondrial membrane]. phosphatidate (1-16:0, 2-16:1) transport, ER membrane-mitochondrial membrane, no gene assigned.
- phosphatidate (1-16:0, 2-16:1) [endoplasmic reticulum membrane] <=> phosphatidate (1-16:0, 2-16:1) [Golgi membrane]. phosphatidate (1-16:0, 2-16:1) transport, ER membrane-Golgi membrane, no gene assigned.
- phosphatidate (1-16:0, 2-16:1) + H2O => phosphate + diglyceride (1-16:0, 2-16:1) in the Golgi membrane. PA phosphatase (1-16:0, 2-16:1), Golgi membrane (EC 3.1.3.-, 3.1.3.4), encoded by LPP1. PMID 22345606.
- phosphatidate (1-16:0, 2-16:1) + ATP <=> ADP + 1,2-diacylglycerol 3-diphosphate (1-16:0, 2-16:1) in the Golgi membrane. PA kinase (1-16:0, 2-16:1), Golgi membrane, no gene assigned.
- H2O + 1,2-diacylglycerol 3-diphosphate (1-16:0, 2-16:1) => phosphatidate (1-16:0, 2-16:1) + phosphate + H+ in the Golgi membrane. DGPP phosphatase (1-16:0, 2-16:1), Golgi membrane (EC 3.1.3.-, 3.1.3.4), encoded by LPP1. PMID 22345606.
- phosphatidate (1-16:0, 2-16:1) [endoplasmic reticulum membrane] <=> phosphatidate (1-16:0, 2-16:1) [vacuolar membrane]. phosphatidate (1-16:0, 2-16:1) transport, ER membrane-vacuolar membrane, no gene assigned.
- phosphatidate (1-16:0, 2-16:1) + ATP <=> ADP + 1,2-diacylglycerol 3-diphosphate (1-16:0, 2-16:1) in the vacuolar membrane. PA kinase (1-16:0, 2-16:1), vacuolar membrane, no gene assigned.
- phosphatidate (1-16:0, 2-16:1) [endoplasmic reticulum membrane] => 0.64487 phosphatidate backbone [endoplasmic reticulum membrane] + 0.256429 C16:0 chain [cytoplasm] + 0.254413 C16:1 chain [cytoplasm]. phosphatidate (1-16:0, 2-16:1) [endoplasmic reticulum membrane] SLIME rxn, no gene assigned. pseudo-reaction part of the SLIMEr formalism (PR #112); units in mg/gDWh
- phosphatidate (1-16:1, 2-16:1) [cell envelope] <=> phosphatidate (1-16:1, 2-16:1) [endoplasmic reticulum membrane]. phosphatidate (1-16:1, 2-16:1) transport, cell envelope-ER membrane, no gene assigned.
- phosphatidate (1-16:1, 2-16:1) [endoplasmic reticulum membrane] <=> phosphatidate (1-16:1, 2-16:1) [mitochondrial membrane]. phosphatidate (1-16:1, 2-16:1) transport, ER membrane-mitochondrial membrane, no gene assigned.
- phosphatidate (1-16:1, 2-16:1) [endoplasmic reticulum membrane] <=> phosphatidate (1-16:1, 2-16:1) [Golgi membrane]. phosphatidate (1-16:1, 2-16:1) transport, ER membrane-Golgi membrane, no gene assigned.
- H2O + phosphatidate (1-16:1, 2-16:1) => phosphate + diglyceride (1-16:1, 2-16:1) in the Golgi membrane. PA phosphatase (1-16:1, 2-16:1), Golgi membrane (EC 3.1.3.-, 3.1.3.4), encoded by LPP1. PMID 22345606.
- phosphatidate (1-16:1, 2-16:1) + ATP <=> ADP + 1,2-diacylglycerol 3-diphosphate (1-16:1, 2-16:1) in the Golgi membrane. PA kinase (1-16:1, 2-16:1), Golgi membrane, no gene assigned.
- H2O + 1,2-diacylglycerol 3-diphosphate (1-16:1, 2-16:1) => phosphate + phosphatidate (1-16:1, 2-16:1) + H+ in the Golgi membrane. DGPP phosphatase (1-16:1, 2-16:1), Golgi membrane (EC 3.1.3.-, 3.1.3.4), encoded by LPP1. PMID 22345606.
- phosphatidate (1-16:1, 2-16:1) [endoplasmic reticulum membrane] <=> phosphatidate (1-16:1, 2-16:1) [vacuolar membrane]. phosphatidate (1-16:1, 2-16:1) transport, ER membrane-vacuolar membrane, no gene assigned.
- phosphatidate (1-16:1, 2-16:1) + ATP <=> ADP + 1,2-diacylglycerol 3-diphosphate (1-16:1, 2-16:1) in the vacuolar membrane. PA kinase (1-16:1, 2-16:1), vacuolar membrane, no gene assigned.
- phosphatidate (1-16:1, 2-16:1) [endoplasmic reticulum membrane] => 0.64487 phosphatidate backbone [endoplasmic reticulum membrane] + 0.508826 C16:1 chain [cytoplasm]. phosphatidate (1-16:1, 2-16:1) [endoplasmic reticulum membrane] SLIME rxn, no gene assigned. pseudo-reaction part of the SLIMEr formalism (PR #112); units in mg/gDWh
- phosphatidate (1-18:0, 2-16:1) [cell envelope] <=> phosphatidate (1-18:0, 2-16:1) [endoplasmic reticulum membrane]. phosphatidate (1-18:0, 2-16:1) transport, cell envelope-ER membrane, no gene assigned.
- phosphatidate (1-18:0, 2-16:1) [endoplasmic reticulum membrane] <=> phosphatidate (1-18:0, 2-16:1) [mitochondrial membrane]. phosphatidate (1-18:0, 2-16:1) transport, ER membrane-mitochondrial membrane, no gene assigned.
- phosphatidate (1-18:0, 2-16:1) [endoplasmic reticulum membrane] <=> phosphatidate (1-18:0, 2-16:1) [Golgi membrane]. phosphatidate (1-18:0, 2-16:1) transport, ER membrane-Golgi membrane, no gene assigned.
- H2O + phosphatidate (1-18:0, 2-16:1) => phosphate + diglyceride (1-18:0, 2-16:1) in the Golgi membrane. PA phosphatase (1-18:0, 2-16:1), Golgi membrane (EC 3.1.3.-, 3.1.3.4), encoded by LPP1. PMID 22345606.
- phosphatidate (1-18:0, 2-16:1) + ATP <=> ADP + 1,2-diacylglycerol 3-diphosphate (1-18:0, 2-16:1) in the Golgi membrane. PA kinase (1-18:0, 2-16:1), Golgi membrane, no gene assigned.
- H2O + 1,2-diacylglycerol 3-diphosphate (1-18:0, 2-16:1) => phosphate + phosphatidate (1-18:0, 2-16:1) + H+ in the Golgi membrane. DGPP phosphatase (1-18:0, 2-16:1), Golgi membrane (EC 3.1.3.-, 3.1.3.4), encoded by LPP1. PMID 22345606.
- phosphatidate (1-18:0, 2-16:1) [endoplasmic reticulum membrane] <=> phosphatidate (1-18:0, 2-16:1) [vacuolar membrane]. phosphatidate (1-18:0, 2-16:1) transport, ER membrane-vacuolar membrane, no gene assigned.
- phosphatidate (1-18:0, 2-16:1) + ATP <=> ADP + 1,2-diacylglycerol 3-diphosphate (1-18:0, 2-16:1) in the vacuolar membrane. PA kinase (1-18:0, 2-16:1), vacuolar membrane, no gene assigned.
- phosphatidate (1-18:0, 2-16:1) [endoplasmic reticulum membrane] => 0.67494 phosphatidate backbone [endoplasmic reticulum membrane] + 0.254413 C16:1 chain [cytoplasm] + 0.284483 C18:0 chain [cytoplasm]. phosphatidate (1-18:0, 2-16:1) [endoplasmic reticulum membrane] SLIME rxn, no gene assigned. pseudo-reaction part of the SLIMEr formalism (PR #112); units in mg/gDWh
- phosphatidate (1-18:1, 2-16:1) [cell envelope] <=> phosphatidate (1-18:1, 2-16:1) [endoplasmic reticulum membrane]. phosphatidate (1-18:1, 2-16:1) transport, cell envelope-ER membrane, no gene assigned.
- phosphatidate (1-18:1, 2-16:1) [endoplasmic reticulum membrane] <=> phosphatidate (1-18:1, 2-16:1) [mitochondrial membrane]. phosphatidate (1-18:1, 2-16:1) transport, ER membrane-mitochondrial membrane, no gene assigned.
- phosphatidate (1-18:1, 2-16:1) [endoplasmic reticulum membrane] <=> phosphatidate (1-18:1, 2-16:1) [Golgi membrane]. phosphatidate (1-18:1, 2-16:1) transport, ER membrane-Golgi membrane, no gene assigned.
- H2O + phosphatidate (1-18:1, 2-16:1) => phosphate + diglyceride (1-18:1, 2-16:1) in the Golgi membrane. PA phosphatase (1-18:1, 2-16:1), Golgi membrane (EC 3.1.3.-, 3.1.3.4), encoded by LPP1. PMID 22345606.
- phosphatidate (1-18:1, 2-16:1) + ATP <=> ADP + 1,2-diacylglycerol 3-diphosphate (1-18:1, 2-16:1) in the Golgi membrane. PA kinase (1-18:1, 2-16:1), Golgi membrane, no gene assigned.
- H2O + 1,2-diacylglycerol 3-diphosphate (1-18:1, 2-16:1) => phosphate + phosphatidate (1-18:1, 2-16:1) + H+ in the Golgi membrane. DGPP phosphatase (1-18:1, 2-16:1), Golgi membrane (EC 3.1.3.-, 3.1.3.4), encoded by LPP1. PMID 22345606.
- phosphatidate (1-18:1, 2-16:1) [endoplasmic reticulum membrane] <=> phosphatidate (1-18:1, 2-16:1) [vacuolar membrane]. phosphatidate (1-18:1, 2-16:1) transport, ER membrane-vacuolar membrane, no gene assigned.
- phosphatidate (1-18:1, 2-16:1) + ATP <=> ADP + 1,2-diacylglycerol 3-diphosphate (1-18:1, 2-16:1) in the vacuolar membrane. PA kinase (1-18:1, 2-16:1), vacuolar membrane, no gene assigned.
- phosphatidate (1-18:1, 2-16:1) [endoplasmic reticulum membrane] => 0.672924 phosphatidate backbone [endoplasmic reticulum membrane] + 0.254413 C16:1 chain [cytoplasm] + 0.282467 C18:1 chain [cytoplasm]. phosphatidate (1-18:1, 2-16:1) [endoplasmic reticulum membrane] SLIME rxn, no gene assigned. pseudo-reaction part of the SLIMEr formalism (PR #112); units in mg/gDWh
- 1-phosphatidyl-1D-myo-inositol 4-phosphate (1-16:0, 2-16:1) [cell envelope] <=> 1-phosphatidyl-1D-myo-inositol 4-phosphate (1-16:0, 2-16:1) [endoplasmic reticulum membrane]. 1-phosphatidyl-1D-myo-inositol 4-phosphate (1-16:0, 2-16:1) transport, cell envelope-ER membrane, no gene assigned.
- 1-phosphatidyl-1D-myo-inositol 4-phosphate (1-16:1, 2-16:1) [cell envelope] <=> 1-phosphatidyl-1D-myo-inositol 4-phosphate (1-16:1, 2-16:1) [endoplasmic reticulum membrane]. 1-phosphatidyl-1D-myo-inositol 4-phosphate (1-16:1, 2-16:1) transport, cell envelope-ER membrane, no gene assigned.
- 1-phosphatidyl-1D-myo-inositol 4-phosphate (1-18:0, 2-16:1) [cell envelope] <=> 1-phosphatidyl-1D-myo-inositol 4-phosphate (1-18:0, 2-16:1) [endoplasmic reticulum membrane]. 1-phosphatidyl-1D-myo-inositol 4-phosphate (1-18:0, 2-16:1) transport, cell envelope-ER membrane, no gene assigned.
- 1-phosphatidyl-1D-myo-inositol 4-phosphate (1-18:1, 2-16:1) [cell envelope] <=> 1-phosphatidyl-1D-myo-inositol 4-phosphate (1-18:1, 2-16:1) [endoplasmic reticulum membrane]. 1-phosphatidyl-1D-myo-inositol 4-phosphate (1-18:1, 2-16:1) transport, cell envelope-ER membrane, no gene assigned.
- 1-phosphatidyl-1D-myo-inositol 4-phosphate (1-16:0, 2-18:1) [cell envelope] <=> 1-phosphatidyl-1D-myo-inositol 4-phosphate (1-16:0, 2-18:1) [endoplasmic reticulum membrane]. 1-phosphatidyl-1D-myo-inositol 4-phosphate (1-16:0, 2-18:1) transport, cell envelope-ER membrane, no gene assigned.
- 1-phosphatidyl-1D-myo-inositol 4-phosphate (1-16:1, 2-18:1) [cell envelope] <=> 1-phosphatidyl-1D-myo-inositol 4-phosphate (1-16:1, 2-18:1) [endoplasmic reticulum membrane]. 1-phosphatidyl-1D-myo-inositol 4-phosphate (1-16:1, 2-18:1) transport, cell envelope-ER membrane, no gene assigned.
- 1-phosphatidyl-1D-myo-inositol 4-phosphate (1-18:0, 2-18:1) [cell envelope] <=> 1-phosphatidyl-1D-myo-inositol 4-phosphate (1-18:0, 2-18:1) [endoplasmic reticulum membrane]. 1-phosphatidyl-1D-myo-inositol 4-phosphate (1-18:0, 2-18:1) transport, cell envelope-ER membrane, no gene assigned.
- 1-phosphatidyl-1D-myo-inositol 4-phosphate (1-18:1, 2-18:1) [cell envelope] <=> 1-phosphatidyl-1D-myo-inositol 4-phosphate (1-18:1, 2-18:1) [endoplasmic reticulum membrane]. 1-phosphatidyl-1D-myo-inositol 4-phosphate (1-18:1, 2-18:1) transport, cell envelope-ER membrane, no gene assigned.
- 1-phosphatidyl-1D-myo-inositol 4,5-bisphosphate (1-16:0, 2-16:1) [cell envelope] <=> 1-phosphatidyl-1D-myo-inositol 4,5-bisphosphate (1-16:0, 2-16:1) [endoplasmic reticulum membrane]. 1-phosphatidyl-1D-myo-inositol 4,5-bisphosphate (1-16:0, 2-16:1) transport, cell envelope-ER membrane, no gene assigned.
- 1-phosphatidyl-1D-myo-inositol 4,5-bisphosphate (1-16:1, 2-16:1) [cell envelope] <=> 1-phosphatidyl-1D-myo-inositol 4,5-bisphosphate (1-16:1, 2-16:1) [endoplasmic reticulum membrane]. 1-phosphatidyl-1D-myo-inositol 4,5-bisphosphate (1-16:1, 2-16:1) transport, cell envelope-ER membrane, no gene assigned.
- 1-phosphatidyl-1D-myo-inositol 4,5-bisphosphate (1-18:0, 2-16:1) [cell envelope] <=> 1-phosphatidyl-1D-myo-inositol 4,5-bisphosphate (1-18:0, 2-16:1) [endoplasmic reticulum membrane]. 1-phosphatidyl-1D-myo-inositol 4,5-bisphosphate (1-18:0, 2-16:1) transport, cell envelope-ER membrane, no gene assigned.
- 1-phosphatidyl-1D-myo-inositol 4,5-bisphosphate (1-18:1, 2-16:1) [cell envelope] <=> 1-phosphatidyl-1D-myo-inositol 4,5-bisphosphate (1-18:1, 2-16:1) [endoplasmic reticulum membrane]. 1-phosphatidyl-1D-myo-inositol 4,5-bisphosphate (1-18:1, 2-16:1) transport, cell envelope-ER membrane, no gene assigned.
- 1-phosphatidyl-1D-myo-inositol 4,5-bisphosphate (1-16:0, 2-18:1) [cell envelope] <=> 1-phosphatidyl-1D-myo-inositol 4,5-bisphosphate (1-16:0, 2-18:1) [endoplasmic reticulum membrane]. 1-phosphatidyl-1D-myo-inositol 4,5-bisphosphate (1-16:0, 2-18:1) transport, cell envelope-ER membrane, no gene assigned.
- 1-phosphatidyl-1D-myo-inositol 4,5-bisphosphate (1-16:1, 2-18:1) [cell envelope] <=> 1-phosphatidyl-1D-myo-inositol 4,5-bisphosphate (1-16:1, 2-18:1) [endoplasmic reticulum membrane]. 1-phosphatidyl-1D-myo-inositol 4,5-bisphosphate (1-16:1, 2-18:1) transport, cell envelope-ER membrane, no gene assigned.
- 1-phosphatidyl-1D-myo-inositol 4,5-bisphosphate (1-18:0, 2-18:1) [cell envelope] <=> 1-phosphatidyl-1D-myo-inositol 4,5-bisphosphate (1-18:0, 2-18:1) [endoplasmic reticulum membrane]. 1-phosphatidyl-1D-myo-inositol 4,5-bisphosphate (1-18:0, 2-18:1) transport, cell envelope-ER membrane, no gene assigned.
- 1-phosphatidyl-1D-myo-inositol 4,5-bisphosphate (1-18:1, 2-18:1) [cell envelope] <=> 1-phosphatidyl-1D-myo-inositol 4,5-bisphosphate (1-18:1, 2-18:1) [endoplasmic reticulum membrane]. 1-phosphatidyl-1D-myo-inositol 4,5-bisphosphate (1-18:1, 2-18:1) transport, cell envelope-ER membrane, no gene assigned.
- zymosteryl palmitoleate [endoplasmic reticulum membrane] <=> zymosteryl palmitoleate [cell envelope]. zymosteryl palmitoleate transport, ER membrane-cell envelope, no gene assigned.
- H2O + zymosteryl palmitoleate => H+ + zymosterol + palmitoleate in the cell envelope. zymosteryl ester hydrolase (16:1), cell envelope (EC 3.1.1.13), encoded by YEH2. PMID 15632184.
- zymosteryl oleate [endoplasmic reticulum membrane] <=> zymosteryl oleate [cell envelope]. zymosteryl oleate transport, ER membrane-cell envelope, no gene assigned.
- H2O + zymosteryl oleate => H+ + zymosterol + oleate in the cell envelope. zymosteryl ester hydrolase (18:1), cell envelope (EC 3.1.1.13), encoded by YEH2. PMID 15632184.
- phosphate [endoplasmic reticulum] => phosphate [endoplasmic reticulum membrane]. phosphate transport, ER-ER membrane, no gene assigned.
- 1-phosphatidyl-1D-myo-inositol 3,5-bisphosphate (1-16:0, 2-16:1) [vacuolar membrane] <=> 1-phosphatidyl-1D-myo-inositol 3,5-bisphosphate (1-16:0, 2-16:1) [cell envelope]. 1-phosphatidyl-1D-myo-inositol 3,5-bisphosphate (1-16:0, 2-16:1) transport, vacuolar membrane-cell envelope, no gene assigned.
- 1-phosphatidyl-1D-myo-inositol 3,5-bisphosphate (1-16:1, 2-16:1) [vacuolar membrane] <=> 1-phosphatidyl-1D-myo-inositol 3,5-bisphosphate (1-16:1, 2-16:1) [cell envelope]. 1-phosphatidyl-1D-myo-inositol 3,5-bisphosphate (1-16:1, 2-16:1) transport, vacuolar membrane-cell envelope, no gene assigned.
- 1-phosphatidyl-1D-myo-inositol 3,5-bisphosphate (1-18:0, 2-16:1) [vacuolar membrane] <=> 1-phosphatidyl-1D-myo-inositol 3,5-bisphosphate (1-18:0, 2-16:1) [cell envelope]. 1-phosphatidyl-1D-myo-inositol 3,5-bisphosphate (1-18:0, 2-16:1) transport, vacuolar membrane-cell envelope, no gene assigned.
- 1-phosphatidyl-1D-myo-inositol 3,5-bisphosphate (1-18:1, 2-16:1) [vacuolar membrane] <=> 1-phosphatidyl-1D-myo-inositol 3,5-bisphosphate (1-18:1, 2-16:1) [cell envelope]. 1-phosphatidyl-1D-myo-inositol 3,5-bisphosphate (1-18:1, 2-16:1) transport, vacuolar membrane-cell envelope, no gene assigned.
- 1-phosphatidyl-1D-myo-inositol 3,5-bisphosphate (1-16:0, 2-18:1) [vacuolar membrane] <=> 1-phosphatidyl-1D-myo-inositol 3,5-bisphosphate (1-16:0, 2-18:1) [cell envelope]. 1-phosphatidyl-1D-myo-inositol 3,5-bisphosphate (1-16:0, 2-18:1) transport, vacuolar membrane-cell envelope, no gene assigned.
- 1-phosphatidyl-1D-myo-inositol 3,5-bisphosphate (1-16:1, 2-18:1) [vacuolar membrane] <=> 1-phosphatidyl-1D-myo-inositol 3,5-bisphosphate (1-16:1, 2-18:1) [cell envelope]. 1-phosphatidyl-1D-myo-inositol 3,5-bisphosphate (1-16:1, 2-18:1) transport, vacuolar membrane-cell envelope, no gene assigned.
- 1-phosphatidyl-1D-myo-inositol 3,5-bisphosphate (1-18:0, 2-18:1) [vacuolar membrane] <=> 1-phosphatidyl-1D-myo-inositol 3,5-bisphosphate (1-18:0, 2-18:1) [cell envelope]. 1-phosphatidyl-1D-myo-inositol 3,5-bisphosphate (1-18:0, 2-18:1) transport, vacuolar membrane-cell envelope, no gene assigned.
- 1-phosphatidyl-1D-myo-inositol 3,5-bisphosphate (1-18:1, 2-18:1) [vacuolar membrane] <=> 1-phosphatidyl-1D-myo-inositol 3,5-bisphosphate (1-18:1, 2-18:1) [cell envelope]. 1-phosphatidyl-1D-myo-inositol 3,5-bisphosphate (1-18:1, 2-18:1) transport, vacuolar membrane-cell envelope, no gene assigned.
- H+ [mitochondrion] <=> H+ [mitochondrial membrane]. H+ transport, mitochondrion-mitochondrial membrane, no gene assigned.
- CMP [mitochondrion] <=> CMP [mitochondrial membrane]. CMP transport, mitochondrion-mitochondrial membrane, no gene assigned.
- phosphate [mitochondrion] <=> phosphate [mitochondrial membrane]. phosphate transport, mitochondrion-mitochondrial membrane, no gene assigned.
- diphosphate [mitochondrion] <=> diphosphate [mitochondrial membrane]. diphosphate transport, mitochondrion-mitochondrial membrane, no gene assigned.
- ATP + H2O => ADP + H+ + phosphate in the cytoplasm. non-growth associated maintenance reaction, no gene assigned.
- 0.527012 Ala-tRNA(Ala) + 0.184592 Arg-tRNA(Arg) + 0.11682 Asn-tRNA(Asn) + 0.341731 Asp-tRNA(Asp) + 0.00758126 Cys-tRNA(Cys) + 0.12107 Gln-tRNA(Gln) + 0.34667 Glu-tRNA(Glu) + 0.333575 Gly-tRNA(Gly) + 0.0761572 His-tRNA(His) + 0.22135 Ile-tRNA(Ile) + 0.340467 Leu-tRNA(Leu) + 0.328751 Lys-tRNA(Lys) + 0.0582379 Met-tRNA(Met) + 0.153808 Phe-tRNA(Phe) + 0.189187 Pro-tRNA(Pro) + 0.212964 Ser-tRNA(Ser) + 0.219857 Thr-tRNA(Thr) + 0.0326224 Trp-tRNA(Trp) + 0.117165 Tyr-tRNA(Tyr) + 0.30394 Val-tRNA(Val) => 0.527012 tRNA(Ala) + 0.184592 tRNA(Arg) + 0.11682 tRNA(Asn) + 0.341731 tRNA(Asp) + 0.00758126 tRNA(Cys) + 0.12107 tRNA(Gln) + 0.34667 tRNA(Glu) + 0.333575 tRNA(Gly) + 0.0761572 tRNA(His) + 0.22135 tRNA(Ile) + 0.340467 tRNA(Leu) + 0.328751 tRNA(Lys) + 0.0582379 tRNA(Met) + 0.153808 tRNA(Phe) + 0.189187 tRNA(Pro) + 0.212964 tRNA(Ser) + 0.219857 tRNA(Thr) + 0.0326224 tRNA(Trp) + 0.117165 tRNA(Tyr) + 0.30394 tRNA(Val) + protein in the cytoplasm. protein pseudoreaction, no gene assigned.
- Arg-tRNA(Arg) + Protein <=> H+ + tRNA(Arg) + L-Arginyl-protein in the cytoplasm. L-arginyl-tRNA(Arg):protein arginyltransferase (EC 2.3.2.8), encoded by ATE1. added after new annotation (PR #142)
- H2O + D-tyrosyl-tRNA(Tyr) <=> H+ + tRNA(Tyr) + D-tyrosine in the cytoplasm. D-aminoacyl-tRNA deacylase (DTD) (EC 3.1.1.96) (D-tyrosyl-tRNA(Tyr) deacylase) (Gly-tRNA(Ala) deacylase) (EC 3.1.1.-), encoded by DTD1. added after new annotation (PR #142)
- ceramide-1 (C24) [Golgi] => 0.652142 ceramide backbone [Golgi] + 0.284483 C18:0 chain [cytoplasm] + 0.368644 C24:0 chain [cytoplasm]. ceramide-1 (C24) [Golgi] SLIME rxn, no gene assigned. pseudo-reaction part of the SLIMEr formalism (PR #112); units in mg/gDWh
- ceramide-1 (C26) [Golgi] => 0.680196 ceramide backbone [Golgi] + 0.284483 C18:0 chain [cytoplasm] + 0.396698 C26:0 chain [cytoplasm]. ceramide-1 (C26) [Golgi] SLIME rxn, no gene assigned. pseudo-reaction part of the SLIMEr formalism (PR #112); units in mg/gDWh
- ceramide-2 (C24) [Golgi] => 0.668141 ceramide backbone [Golgi] + 0.284483 C18:0 chain [cytoplasm] + 0.368644 C24:0 chain [cytoplasm]. ceramide-2 (C24) [Golgi] SLIME rxn, no gene assigned. pseudo-reaction part of the SLIMEr formalism (PR #112); units in mg/gDWh
- ceramide-2 (C26) [Golgi] => 0.696195 ceramide backbone [Golgi] + 0.284483 C18:0 chain [cytoplasm] + 0.396698 C26:0 chain [cytoplasm]. ceramide-2 (C26) [Golgi] SLIME rxn, no gene assigned. pseudo-reaction part of the SLIMEr formalism (PR #112); units in mg/gDWh
- ceramide-4 (C24) [Golgi] => 0.70014 ceramide backbone [Golgi] + 0.284483 C18:0 chain [cytoplasm] + 0.368644 C24:0 chain [cytoplasm]. ceramide-4 (C24) [Golgi] SLIME rxn, no gene assigned. pseudo-reaction part of the SLIMEr formalism (PR #112); units in mg/gDWh
- ceramide-4 (C26) [Golgi] => 0.728194 ceramide backbone [Golgi] + 0.284483 C18:0 chain [cytoplasm] + 0.396698 C26:0 chain [cytoplasm]. ceramide-4 (C26) [Golgi] SLIME rxn, no gene assigned. pseudo-reaction part of the SLIMEr formalism (PR #112); units in mg/gDWh
- phytosphingosine [endoplasmic reticulum] => 0.317513 long-chain base backbone [endoplasmic reticulum] + 0.284483 C18:0 chain [cytoplasm]. phytosphingosine [endoplasmic reticulum] SLIME rxn, no gene assigned. pseudo-reaction part of the SLIMEr formalism (PR #112); units in mg/gDWh
- long-chain base backbone [endoplasmic reticulum] => long-chain base backbone [cytoplasm]. long-chain base transport, no gene assigned. pseudo-reaction part of the SLIMEr formalism (PR #112); units in mg/gDWh
- phytosphingosine 1-phosphate [endoplasmic reticulum] => 0.397493 long-chain base phosphate backbone [endoplasmic reticulum] + 0.284483 C18:0 chain [cytoplasm]. phytosphingosine 1-phosphate [endoplasmic reticulum] SLIME rxn, no gene assigned. pseudo-reaction part of the SLIMEr formalism (PR #112); units in mg/gDWh
- long-chain base phosphate backbone [endoplasmic reticulum] => long-chain base phosphate backbone [cytoplasm]. long-chain base phosphate transport, no gene assigned. pseudo-reaction part of the SLIMEr formalism (PR #112); units in mg/gDWh
- sphinganine [endoplasmic reticulum] => 0.302521 long-chain base backbone [endoplasmic reticulum] + 0.284483 C18:0 chain [cytoplasm]. sphinganine [endoplasmic reticulum] SLIME rxn, no gene assigned. pseudo-reaction part of the SLIMEr formalism (PR #112); units in mg/gDWh
- sphinganine 1-phosphate [endoplasmic reticulum] => 0.380485 long-chain base phosphate backbone [endoplasmic reticulum] + 0.284483 C18:0 chain [cytoplasm]. sphinganine 1-phosphate [endoplasmic reticulum] SLIME rxn, no gene assigned. pseudo-reaction part of the SLIMEr formalism (PR #112); units in mg/gDWh
- sn-2-acyl-1-lysophosphatidylinositol (16:1) [endoplasmic reticulum membrane] => 0.564567 sn-2-acyl-1-lysophosphatidylinositol backbone [endoplasmic reticulum membrane] + 0.254413 C16:1 chain [cytoplasm]. sn-2-acyl-1-lysophosphatidylinositol (16:1) [endoplasmic reticulum membrane] SLIME rxn, no gene assigned. pseudo-reaction part of the SLIMEr formalism (PR #112); units in mg/gDWh
- sn-2-acyl-1-lysophosphatidylinositol backbone [endoplasmic reticulum membrane] => sn-2-acyl-1-lysophosphatidylinositol backbone [cytoplasm]. sn-2-acyl-1-lysophosphatidylinositol transport, no gene assigned. pseudo-reaction part of the SLIMEr formalism (PR #112); units in mg/gDWh
- sn-2-acyl-1-lysophosphatidylinositol (18:1) [endoplasmic reticulum membrane] => 0.592621 sn-2-acyl-1-lysophosphatidylinositol backbone [endoplasmic reticulum membrane] + 0.282467 C18:1 chain [cytoplasm]. sn-2-acyl-1-lysophosphatidylinositol (18:1) [endoplasmic reticulum membrane] SLIME rxn, no gene assigned. pseudo-reaction part of the SLIMEr formalism (PR #112); units in mg/gDWh
- phosphatidylglycerol (1-16:0, 2-16:1) [mitochondrial membrane] => 0.720965 phosphatidylglycerol backbone [mitochondrial membrane] + 0.256429 C16:0 chain [cytoplasm] + 0.254413 C16:1 chain [cytoplasm]. phosphatidylglycerol (1-16:0, 2-16:1) [mitochondrial membrane] SLIME rxn, no gene assigned. pseudo-reaction part of the SLIMEr formalism (PR #112); units in mg/gDWh
- phosphatidylglycerol backbone [mitochondrial membrane] => phosphatidylglycerol backbone [cytoplasm]. phosphatidylglycerol transport, no gene assigned. pseudo-reaction part of the SLIMEr formalism (PR #112); units in mg/gDWh
- phosphatidylglycerol (1-16:1, 2-16:1) [mitochondrial membrane] => 0.71895 phosphatidylglycerol backbone [mitochondrial membrane] + 0.508826 C16:1 chain [cytoplasm]. phosphatidylglycerol (1-16:1, 2-16:1) [mitochondrial membrane] SLIME rxn, no gene assigned. pseudo-reaction part of the SLIMEr formalism (PR #112); units in mg/gDWh
- phosphatidylglycerol (1-18:0, 2-16:1) [mitochondrial membrane] => 0.749019 phosphatidylglycerol backbone [mitochondrial membrane] + 0.254413 C16:1 chain [cytoplasm] + 0.284483 C18:0 chain [cytoplasm]. phosphatidylglycerol (1-18:0, 2-16:1) [mitochondrial membrane] SLIME rxn, no gene assigned. pseudo-reaction part of the SLIMEr formalism (PR #112); units in mg/gDWh
- phosphatidylglycerol (1-18:1, 2-16:1) [mitochondrial membrane] => 0.747003 phosphatidylglycerol backbone [mitochondrial membrane] + 0.254413 C16:1 chain [cytoplasm] + 0.282467 C18:1 chain [cytoplasm]. phosphatidylglycerol (1-18:1, 2-16:1) [mitochondrial membrane] SLIME rxn, no gene assigned. pseudo-reaction part of the SLIMEr formalism (PR #112); units in mg/gDWh
- phosphatidylglycerol (1-16:0, 2-18:1) [mitochondrial membrane] => 0.749019 phosphatidylglycerol backbone [mitochondrial membrane] + 0.256429 C16:0 chain [cytoplasm] + 0.282467 C18:1 chain [cytoplasm]. phosphatidylglycerol (1-16:0, 2-18:1) [mitochondrial membrane] SLIME rxn, no gene assigned. pseudo-reaction part of the SLIMEr formalism (PR #112); units in mg/gDWh
- phosphatidylglycerol (1-16:1, 2-18:1) [mitochondrial membrane] => 0.747003 phosphatidylglycerol backbone [mitochondrial membrane] + 0.254413 C16:1 chain [cytoplasm] + 0.282467 C18:1 chain [cytoplasm]. phosphatidylglycerol (1-16:1, 2-18:1) [mitochondrial membrane] SLIME rxn, no gene assigned. pseudo-reaction part of the SLIMEr formalism (PR #112); units in mg/gDWh
- cardiolipin (1-16:0, 2-16:1, 3-16:0, 4-16:1) [mitochondrial membrane] => 1.35185 cardiolipin backbone [mitochondrial membrane] + 0.512858 C16:0 chain [cytoplasm] + 0.508826 C16:1 chain [cytoplasm]. cardiolipin (1-16:0, 2-16:1, 3-16:0, 4-16:1) [mitochondrial membrane] SLIME rxn, no gene assigned. pseudo-reaction part of the SLIMEr formalism (PR #112); units in mg/gDWh
- cardiolipin backbone [mitochondrial membrane] => cardiolipin backbone [cytoplasm]. cardiolipin transport, no gene assigned. pseudo-reaction part of the SLIMEr formalism (PR #112); units in mg/gDWh
- cardiolipin (1-16:0, 2-16:1, 3-16:1, 4-16:1) [mitochondrial membrane] => 1.34782 cardiolipin backbone [mitochondrial membrane] + 0.256429 C16:0 chain [cytoplasm] + 0.763239 C16:1 chain [cytoplasm]. cardiolipin (1-16:0, 2-16:1, 3-16:1, 4-16:1) [mitochondrial membrane] SLIME rxn, no gene assigned. pseudo-reaction part of the SLIMEr formalism (PR #112); units in mg/gDWh
- cardiolipin (1-16:0, 2-16:1, 3-18:0, 4-16:1) [mitochondrial membrane] => 1.37991 cardiolipin backbone [mitochondrial membrane] + 0.256429 C16:0 chain [cytoplasm] + 0.508826 C16:1 chain [cytoplasm] + 0.284483 C18:0 chain [cytoplasm]. cardiolipin (1-16:0, 2-16:1, 3-18:0, 4-16:1) [mitochondrial membrane] SLIME rxn, no gene assigned. pseudo-reaction part of the SLIMEr formalism (PR #112); units in mg/gDWh
- cardiolipin (1-16:0, 2-16:1, 3-18:1, 4-16:1) [mitochondrial membrane] => 1.37587 cardiolipin backbone [mitochondrial membrane] + 0.256429 C16:0 chain [cytoplasm] + 0.508826 C16:1 chain [cytoplasm] + 0.282467 C18:1 chain [cytoplasm]. cardiolipin (1-16:0, 2-16:1, 3-18:1, 4-16:1) [mitochondrial membrane] SLIME rxn, no gene assigned. pseudo-reaction part of the SLIMEr formalism (PR #112); units in mg/gDWh
- cardiolipin (1-16:0, 2-16:1, 3-16:0, 4-18:1) [mitochondrial membrane] => 1.37991 cardiolipin backbone [mitochondrial membrane] + 0.512858 C16:0 chain [cytoplasm] + 0.254413 C16:1 chain [cytoplasm] + 0.282467 C18:1 chain [cytoplasm]. cardiolipin (1-16:0, 2-16:1, 3-16:0, 4-18:1) [mitochondrial membrane] SLIME rxn, no gene assigned. pseudo-reaction part of the SLIMEr formalism (PR #112); units in mg/gDWh
- cardiolipin (1-16:0, 2-16:1, 3-16:1, 4-18:1) [mitochondrial membrane] => 1.37587 cardiolipin backbone [mitochondrial membrane] + 0.256429 C16:0 chain [cytoplasm] + 0.508826 C16:1 chain [cytoplasm] + 0.282467 C18:1 chain [cytoplasm]. cardiolipin (1-16:0, 2-16:1, 3-16:1, 4-18:1) [mitochondrial membrane] SLIME rxn, no gene assigned. pseudo-reaction part of the SLIMEr formalism (PR #112); units in mg/gDWh
- cardiolipin (1-16:1, 2-16:1, 3-16:0, 4-16:1) [mitochondrial membrane] => 1.34984 cardiolipin backbone [mitochondrial membrane] + 0.256429 C16:0 chain [cytoplasm] + 0.763239 C16:1 chain [cytoplasm]. cardiolipin (1-16:1, 2-16:1, 3-16:0, 4-16:1) [mitochondrial membrane] SLIME rxn, no gene assigned. pseudo-reaction part of the SLIMEr formalism (PR #112); units in mg/gDWh
- cardiolipin (1-16:1, 2-16:1, 3-16:1, 4-16:1) [mitochondrial membrane] => 1.3458 cardiolipin backbone [mitochondrial membrane] + 1.01765 C16:1 chain [cytoplasm]. cardiolipin (1-16:1, 2-16:1, 3-16:1, 4-16:1) [mitochondrial membrane] SLIME rxn, no gene assigned. pseudo-reaction part of the SLIMEr formalism (PR #112); units in mg/gDWh
- cardiolipin (1-16:1, 2-16:1, 3-18:0, 4-16:1) [mitochondrial membrane] => 1.37789 cardiolipin backbone [mitochondrial membrane] + 0.763239 C16:1 chain [cytoplasm] + 0.284483 C18:0 chain [cytoplasm]. cardiolipin (1-16:1, 2-16:1, 3-18:0, 4-16:1) [mitochondrial membrane] SLIME rxn, no gene assigned. pseudo-reaction part of the SLIMEr formalism (PR #112); units in mg/gDWh
- cardiolipin (1-16:1, 2-16:1, 3-18:1, 4-16:1) [mitochondrial membrane] => 1.37386 cardiolipin backbone [mitochondrial membrane] + 0.763239 C16:1 chain [cytoplasm] + 0.282467 C18:1 chain [cytoplasm]. cardiolipin (1-16:1, 2-16:1, 3-18:1, 4-16:1) [mitochondrial membrane] SLIME rxn, no gene assigned. pseudo-reaction part of the SLIMEr formalism (PR #112); units in mg/gDWh
- cardiolipin (1-16:1, 2-16:1, 3-16:0, 4-18:1) [mitochondrial membrane] => 1.37789 cardiolipin backbone [mitochondrial membrane] + 0.256429 C16:0 chain [cytoplasm] + 0.508826 C16:1 chain [cytoplasm] + 0.282467 C18:1 chain [cytoplasm]. cardiolipin (1-16:1, 2-16:1, 3-16:0, 4-18:1) [mitochondrial membrane] SLIME rxn, no gene assigned. pseudo-reaction part of the SLIMEr formalism (PR #112); units in mg/gDWh
- cardiolipin (1-16:1, 2-16:1, 3-16:1, 4-18:1) [mitochondrial membrane] => 1.37386 cardiolipin backbone [mitochondrial membrane] + 0.763239 C16:1 chain [cytoplasm] + 0.282467 C18:1 chain [cytoplasm]. cardiolipin (1-16:1, 2-16:1, 3-16:1, 4-18:1) [mitochondrial membrane] SLIME rxn, no gene assigned. pseudo-reaction part of the SLIMEr formalism (PR #112); units in mg/gDWh
- cardiolipin (1-18:0, 2-16:1, 3-16:0, 4-16:1) [mitochondrial membrane] => 1.37991 cardiolipin backbone [mitochondrial membrane] + 0.256429 C16:0 chain [cytoplasm] + 0.508826 C16:1 chain [cytoplasm] + 0.284483 C18:0 chain [cytoplasm]. cardiolipin (1-18:0, 2-16:1, 3-16:0, 4-16:1) [mitochondrial membrane] SLIME rxn, no gene assigned. pseudo-reaction part of the SLIMEr formalism (PR #112); units in mg/gDWh
- cardiolipin (1-18:0, 2-16:1, 3-16:1, 4-16:1) [mitochondrial membrane] => 1.37587 cardiolipin backbone [mitochondrial membrane] + 0.763239 C16:1 chain [cytoplasm] + 0.284483 C18:0 chain [cytoplasm]. cardiolipin (1-18:0, 2-16:1, 3-16:1, 4-16:1) [mitochondrial membrane] SLIME rxn, no gene assigned. pseudo-reaction part of the SLIMEr formalism (PR #112); units in mg/gDWh